# Biosynthesis of secondary metabolites - Metabacillus litoralis (part 2 of 3)
KEGG pathway mlit01110
Organism: Metabacillus litoralis (Prokaryotes > Bacteria > Bacilli > Metabacillus)
Projected from a reference pathway through KEGG orthologs, so not all of it need apply to this organism.

Heme biosynthesis, plants and bacteria, glutamate => heme (module M00121, partly present)
Step 5: Porphobilinogen <=> Hydroxymethylbilane. Reaction R00084 (hemC), as in step 4 of module M00846.
Step 6: Hydroxymethylbilane <=> Uroporphyrinogen III. Reaction R03165 (KDJ21_005900, KDJ21_012225, cobA), as in step 5 of module M00846.
Step 7: Uroporphyrinogen III <=> Coproporphyrinogen III. Reaction R03197. No gene is listed for this step.
Step 8: Coproporphyrinogen III <=> Protoporphyrinogen IX. Coproporphyrinogen III + 2 S-Adenosyl-L-methionine <=> Protoporphyrinogen IX + 2 CO2 + 2 L-Methionine + 2 5'-Deoxyadenosine (R06895, EC 1.3.98.3). Catalysed by oxygen-independent coproporphyrinogen III oxidase: KDJ21_000980, hemW (KDJ21_012850).
Step 9: Protoporphyrinogen IX => Protoporphyrin. Reaction R03222 or R09489 or R12605. No gene is listed for this step.
Step 10: Protoporphyrin <=> Heme. Protoporphyrin + Fe2+ <=> Heme + 2 H+ (R00310, EC 4.98.1.1). Catalysed by protoporphyrin/coproporphyrin ferrochelatase: hemH (KDJ21_000795).

Tryptophan biosynthesis, chorismate => tryptophan (module M00023, partly present)
Step 1: Chorismate <=> Anthranilate. Chorismate + Ammonia <=> Anthranilate + Pyruvate + H2O (R00985, EC 4.1.3.27). Catalysed by anthranilate synthase component I: trpE (KDJ21_014680). Alternatively: Chorismate + L-Glutamine <=> Anthranilate + Pyruvate + L-Glutamate (R00986, EC 4.1.3.27). Catalysed by anthranilate synthase component I: trpE.
Step 2: Anthranilate <=> N-(5-Phospho-D-ribosyl)anthranilate. N-(5-Phospho-D-ribosyl)anthranilate + Diphosphate <=> Anthranilate + 5-Phospho-alpha-D-ribose 1-diphosphate (R01073, EC 2.4.2.18). Catalysed by anthranilate phosphoribosyltransferase: trpD (KDJ21_014685).
Step 3: N-(5-Phospho-D-ribosyl)anthranilate <=> 1-(2-Carboxyphenylamino)-1-deoxy-D-ribulose 5-phosphate (R03509, EC 5.3.1.24). Catalysed by phosphoribosylanthranilate isomerase: KDJ21_014695.
Step 4: 1-(2-Carboxyphenylamino)-1-deoxy-D-ribulose 5-phosphate <=> Indoleglycerol phosphate. 1-(2-Carboxyphenylamino)-1-deoxy-D-ribulose 5-phosphate <=> Indoleglycerol phosphate + CO2 + H2O (R03508, EC 4.1.1.48). Catalysed by indole-3-glycerol phosphate synthase: trpC (KDJ21_014690).
Step 5: Indoleglycerol phosphate <=> L-Tryptophan. L-Serine + Indoleglycerol phosphate <=> L-Tryptophan + D-Glyceraldehyde 3-phosphate + H2O (R02722, EC 4.2.1.20). Catalysed by tryptophan synthase alpha chain: trpA (KDJ21_014705); tryptophan synthase beta chain: trpB (KDJ21_014700).

Ornithine-ammonia cycle (module M00978, partly present)
Step 1: Ammonia <=> L-Glutamine. ATP + L-Glutamate + Ammonia <=> ADP + Orthophosphate + L-Glutamine (R00253, EC 6.3.1.2). Catalysed by glutamine synthetase: glnA (KDJ21_020395), glnA (KDJ21_020695).
Step 2: L-Glutamine <=> Carbamoyl phosphate. 2 ATP + L-Glutamine + HCO3- + H2O <=> 2 ADP + Orthophosphate + L-Glutamate + Carbamoyl phosphate (R00575, EC 6.3.5.5). Catalysed by carbamoyl-phosphate synthase large subunit: KDJ21_000325, carB (KDJ21_021575); carbamoyl-phosphate synthase small subunit: KDJ21_000330, KDJ21_021580.
Step 3: Carbamoyl phosphate <=> L-Citrulline. Carbamoyl phosphate + L-Ornithine <=> Orthophosphate + L-Citrulline (R01398, EC 2.1.3.3). Catalysed by ornithine carbamoyltransferase: argF (KDJ21_000320).
Step 4: L-Citrulline <=> N-(L-Arginino)succinate. ATP + L-Citrulline + L-Aspartate <=> AMP + Diphosphate + N-(L-Arginino)succinate (R01954, EC 6.3.4.5). Catalysed by argininosuccinate synthase: KDJ21_011730.
Step 5: N-(L-Arginino)succinate <=> L-Arginine. N-(L-Arginino)succinate <=> Fumarate + L-Arginine (R01086, EC 4.3.2.1). Catalysed by argininosuccinate lyase: argH (KDJ21_011735).
Step 6: L-Arginine <=> CO2 + Ammonia. Reaction R13308. No gene is listed for this step.

Phenylalanine biosynthesis, chorismate => phenylpyruvate => phenylalanine (module M00024, partly present)
Step 1: Chorismate <=> Prephenate (R01715, EC 5.4.99.5). Catalysed by chorismate mutase: aroH (KDJ21_014675); chorismate mutase: KDJ21_012430; 3-deoxy-7-phosphoheptulonate synthase / chorismate mutase: KDJ21_011550.
Step 2: Prephenate <=> Phenylpyruvate. Prephenate <=> Phenylpyruvate + H2O + CO2 (R01373, EC 4.2.1.51). Catalysed by prephenate dehydratase: pheA (KDJ21_012435).
Step 3: Phenylpyruvate <=> L-Phenylalanine. L-Phenylalanine + 2-Oxoglutarate <=> Phenylpyruvate + L-Glutamate (R00694, EC 2.6.1.9). Catalysed by histidinol-phosphate aminotransferase: hisC.

Leucine biosynthesis, 2-oxoisovalerate => 2-oxoisocaproate (module M00432, partly present)
Step 1: 3-Methyl-2-oxobutanoic acid + Acetyl-CoA <=> alpha-Isopropylmalate. alpha-Isopropylmalate + CoA <=> Acetyl-CoA + 3-Methyl-2-oxobutanoic acid + H2O (R01213, EC 2.3.3.13). Catalysed by 2-isopropylmalate synthase: KDJ21_009145, KDJ21_012160.
Step 2: alpha-Isopropylmalate <=> (2R,3S)-3-Isopropylmalate. alpha-Isopropylmalate <=> 2-Isopropylmaleate + H2O (R03968, EC 4.2.1.33). Catalysed by 3-isopropylmalate/(R)-2-methylmalate dehydratase large subunit: leuC (KDJ21_012170); 3-isopropylmalate/(R)-2-methylmalate dehydratase small subunit: leuD (KDJ21_012175). Then: (2R,3S)-3-Isopropylmalate <=> 2-Isopropylmaleate + H2O (R04001, EC 4.2.1.33). Catalysed by 3-isopropylmalate/(R)-2-methylmalate dehydratase large subunit: leuC; 3-isopropylmalate/(R)-2-methylmalate dehydratase small subunit: leuD.
Step 3: (2R,3S)-3-Isopropylmalate => 4-Methyl-2-oxopentanoate. Reaction R04426 then R01652. No gene is listed for this step.

Further reactions
trans,trans-Farnesyl diphosphate <=> Presqualene diphosphate. 2 trans,trans-Farnesyl diphosphate <=> Diphosphate + Presqualene diphosphate (R00702, EC 2.5.1.21, 2.5.1.96). Catalysed by farnesyl-diphosphate farnesyltransferase: KDJ21_016800; 4,4'-diapophytoene synthase: KDJ21_000495.
Presqualene diphosphate <=> Squalene. Presqualene diphosphate + NADPH + H+ <=> Diphosphate + Squalene + NADP+ (R02872, EC 2.5.1.21). Catalysed by farnesyl-diphosphate farnesyltransferase: KDJ21_016800.
3-Oxo-OPC8-CoA <=> OPC6-CoA. OPC6-CoA + Acetyl-CoA <=> CoA + 3-Oxo-OPC8-CoA (R07891, EC 2.3.1.16). Catalysed by acetyl-CoA acyltransferase: KDJ21_009805.
3-Oxo-OPC6-CoA <=> OPC4-CoA. OPC4-CoA + Acetyl-CoA <=> CoA + 3-Oxo-OPC6-CoA (R07895, EC 2.3.1.16). Catalysed by acetyl-CoA acyltransferase: KDJ21_009805.
3-Oxo-OPC4-CoA <=> (+)-7-Isojasmonic acid CoA. (+)-7-Isojasmonic acid CoA + Acetyl-CoA <=> CoA + 3-Oxo-OPC4-CoA (R07899, EC 2.3.1.16). Catalysed by acetyl-CoA acyltransferase: KDJ21_009805.
15-cis-Phytoene <=> all-trans-Phytofluene. 15-cis-Phytoene + Acceptor <=> all-trans-Phytofluene + Reduced acceptor (R09692, EC 1.3.99.28, 1.3.99.29, 1.3.99.31). Catalysed by phytoene desaturase: crtI (KDJ21_000500).
all-trans-Phytofluene <=> all-trans-zeta-Carotene. all-trans-Phytofluene + Acceptor <=> all-trans-zeta-Carotene + Reduced acceptor (R04787, EC 1.3.99.28, 1.3.99.29, 1.3.99.31). Catalysed by phytoene desaturase: crtI.
all-trans-zeta-Carotene <=> all-trans-Neurosporene. all-trans-zeta-Carotene + Reduced acceptor + Oxygen <=> all-trans-Neurosporene + 2 H2O + Acceptor (R04798, EC 1.3.99.26, 1.3.99.28, 1.3.99.31). Catalysed by phytoene desaturase: crtI.
all-trans-Neurosporene <=> Lycopene. all-trans-Neurosporene + Reduced acceptor + Oxygen <=> Lycopene + Acceptor + 2 H2O (R04800, EC 1.3.99.26, 1.3.99.31). Catalysed by phytoene desaturase: crtI.
Acetyl-CoA <=> Acetoacetyl-CoA. 2 Acetyl-CoA <=> CoA + Acetoacetyl-CoA (R00238, EC 2.3.1.16, 2.3.1.9). Catalysed by acetyl-CoA C-acetyltransferase: KDJ21_000610, KDJ21_006325, KDJ21_016145, KDJ21_016155, KDJ21_025255; acetyl-CoA acyltransferase: KDJ21_009805.
(5S,6S)-6-Amino-5-hydroxycyclohexa-1,3-diene-1-carboxylate <=> (1R,6S)-6-Amino-5-oxocyclohex-2-ene-1-carboxylate (R09707, EC 5.3.3.17). Catalysed by trans-2,3-dihydro-3-hydroxyanthranilate isomerase: KDJ21_023280.
2-Phosphoglycolate <=> Glycolate. 2-Phosphoglycolate + H2O <=> Glycolate + Orthophosphate (R01334, EC 3.1.3.18). Catalysed by phosphoglycolate phosphatase: KDJ21_017895.
Glycolate + Oxygen <=> Glyoxylate + Hydrogen peroxide (R00475, EC 1.1.3.15). Catalysed by glycolate dehydrogenase FAD-linked subunit: glcD (KDJ21_019640), glcD (KDJ21_026235); glycolate dehydrogenase iron-sulfur subunit: KDJ21_019635, KDJ21_026240.
Hydrogen peroxide <=> Oxygen. 2 Hydrogen peroxide <=> Oxygen + 2 H2O (R00009, EC 1.11.1.6). Catalysed by catalase: KDJ21_001190, KDJ21_020165.
Glycine <=> L-Serine. 5,10-Methylenetetrahydrofolate + Glycine + H2O <=> Tetrahydrofolate + L-Serine (R00945, EC 2.1.2.1). Catalysed by glycine hydroxymethyltransferase: KDJ21_006600.
Hydroxypyruvate <=> D-Glycerate. D-Glycerate + NAD+ <=> Hydroxypyruvate + NADH + H+ (R01388, EC 1.1.1.26, 1.1.1.81). Catalysed by glyoxylate reductase: KDJ21_009990, KDJ21_023440; glyoxylate/hydroxypyruvate/2-ketogluconate reductase: KDJ21_024095.
Hydroxypyruvate <=> D-Glycerate. D-Glycerate + NADP+ <=> Hydroxypyruvate + NADPH + H+ (R01392, EC 1.1.1.79, 1.1.1.81). Catalysed by glyoxylate/hydroxypyruvate/2-ketogluconate reductase: KDJ21_024095.
Glycine <=> Ammonia. Glycine + Tetrahydrofolate + NAD+ <=> 5,10-Methylenetetrahydrofolate + Ammonia + CO2 + NADH + H+ (R01221, EC 1.4.1.27). Catalysed by glycine cleavage system P protein (glycine dehydrogenase) subunit 1: gcvPA (KDJ21_013610); glycine cleavage system P protein (glycine dehydrogenase) subunit 2: gcvPB (KDJ21_013615); dihydrolipoyl dehydrogenase: lpdA (KDJ21_013900), lpdA (KDJ21_019010), lpdA (KDJ21_022055); glycine cleavage system T protein (aminomethyltransferase): gcvT (KDJ21_013605); glycine cleavage system H protein: gcvH (KDJ21_009820).
2-Methoxy-6-all-trans-polyprenyl-1,4-benzoquinol <=> 5-Methoxy-2-methyl-3-(all-trans-polyprenyl)benzene-1,4-diol. S-Adenosyl-L-methionine + 2-Methoxy-6-all-trans-polyprenyl-1,4-benzoquinol <=> S-Adenosyl-L-homocysteine + 5-Methoxy-2-methyl-3-(all-trans-polyprenyl)benzene-1,4-diol (R09737, EC 2.1.1.201). Catalysed by demethylmenaquinone methyltransferase / 2-methoxy-6-polyprenyl-1,4-benzoquinol methylase: KDJ21_014645.
D-Fructose 6-phosphate <=> D-Mannose 6-phosphate. D-Mannose 6-phosphate <=> D-Fructose 6-phosphate (R00772, EC 5.3.1.8). Catalysed by mannose-6-phosphate isomerase: manA (KDJ21_008705), manA (KDJ21_025590), manA (KDJ21_026435).
Anthraniloyl-CoA <=> 2-Methylquinolin-4-ol. Anthraniloyl-CoA + 2 Malonyl-CoA <=> 2-Methylquinolin-4-ol + 3 CO2 + 3 CoA (R12049, EC 2.3.1.-). Catalysed by acyl carrier protein: acpP (KDJ21_021365).
Indoleglycerol phosphate <=> Indole. Indoleglycerol phosphate <=> Indole + D-Glyceraldehyde 3-phosphate (R02340, EC 4.2.1.20). Catalysed by tryptophan synthase alpha chain: trpA; tryptophan synthase beta chain: trpB.
L-Methionine <=> S-Adenosyl-L-methionine. Orthophosphate + Diphosphate + S-Adenosyl-L-methionine <=> ATP + L-Methionine + H2O (R00177, EC 2.5.1.6). Catalysed by S-adenosylmethionine synthetase: metK (KDJ21_011230).
D-Glucose 1-phosphate <=> ADP-glucose. ATP + D-Glucose 1-phosphate <=> Diphosphate + ADP-glucose (R00948, EC 2.7.7.27). Catalysed by glucose-1-phosphate adenylyltransferase: KDJ21_011025, KDJ21_011030.
Amylose <=> Starch (R02110, EC 2.4.1.18). Catalysed by 1,4-alpha-glucan branching enzyme: glgB (KDJ21_011020).
dTDP-4-oxo-6-deoxy-D-glucose <=> dTDP-4-dehydro-beta-L-rhamnose (R06514, EC 5.1.3.13). Catalysed by dTDP-4-dehydrorhamnose 3,5-epimerase: rfbC (KDJ21_008025).
Fe-coproporphyrin III <=> Heme. Fe-coproporphyrin III + 2 Hydrogen peroxide <=> Heme + 2 CO2 + 4 H2O (R11522, EC 1.3.98.5). Catalysed by hydrogen peroxide-dependent heme synthase: KDJ21_006190.
L-Arogenate <=> L-Phenylalanine. L-Arogenate <=> L-Phenylalanine + H2O + CO2 (R00691, EC 4.2.1.51). Catalysed by prephenate dehydratase: pheA.
2-Amino-4,5-dihydroxy-6-oxo-7-(phosphooxy)heptanoate <=> 3-Amino-4-hydroxybenzoate. 2-Amino-4,5-dihydroxy-6-oxo-7-(phosphooxy)heptanoate <=> 3-Amino-4-hydroxybenzoate + Orthophosphate + 2 H2O (R10469, EC 4.1.99.20). Catalysed by 3-amino-4-hydroxybenzoic acid synthase: KDJ21_015685.
Presqualene diphosphate <=> 4,4'-Diapophytoene. Presqualene diphosphate <=> 4,4'-Diapophytoene + Diphosphate (R09793, EC 2.5.1.96). Catalysed by 4,4'-diapophytoene synthase: KDJ21_000495.
trans,trans-Farnesyl diphosphate <=> di-trans,poly-cis-Undecaprenyl diphosphate. trans,trans-Farnesyl diphosphate + 8 Isopentenyl diphosphate <=> di-trans,poly-cis-Undecaprenyl diphosphate + 8 Diphosphate (R06447, EC 2.5.1.31). Catalysed by undecaprenyl diphosphate synthase: KDJ21_018555, KDJ21_021045.
trans,trans-Farnesyl diphosphate <=> all-trans-Heptaprenyl diphosphate. trans,trans-Farnesyl diphosphate + 4 Isopentenyl diphosphate <=> all-trans-Heptaprenyl diphosphate + 4 Diphosphate (R09247, EC 2.5.1.30). Catalysed by heptaprenyl diphosphate synthase component 1: KDJ21_014640; heptaprenyl diphosphate synthase component 2: hepT (KDJ21_014650).
Acyl-carrier protein + Malonyl-CoA <=> Malonyl-[acyl-carrier protein]. Malonyl-CoA + Acyl-carrier protein <=> CoA + Malonyl-[acyl-carrier protein] (R01626, EC 2.3.1.39). Catalysed by [acyl-carrier-protein] S-malonyltransferase: fabD (KDJ21_021375).
Acetyl-CoA <=> Malonyl-CoA. ATP + Acetyl-CoA + HCO3- <=> ADP + Orthophosphate + Malonyl-CoA (R00742, EC 6.4.1.2). Catalysed by acetyl-CoA carboxylase, biotin carboxylase subunit: accC (KDJ21_006430), accC (KDJ21_013790), accC (KDJ21_016390); acetyl-CoA carboxylase carboxyl transferase subunit alpha: accA (KDJ21_011815); acetyl-CoA carboxylase carboxyl transferase subunit beta: accD (KDJ21_011810); acetyl-CoA carboxylase biotin carboxyl carrier protein: accB (KDJ21_006425), accB (KDJ21_013785), KDJ21_016370.
Acetaldehyde <=> Acetate. Acetaldehyde + NAD+ + H2O <=> Acetate + NADH + H+ (R00710, EC 1.2.1.3). Catalysed by aldehyde dehydrogenase (NAD+): KDJ21_009360, KDJ21_019820, KDJ21_025220.
Acetate <=> Acetyl-CoA. ATP + Acetate + CoA <=> AMP + Diphosphate + Acetyl-CoA (R00235, EC 6.2.1.1). Catalysed by acetyl-CoA synthetase: acsA (KDJ21_011580), KDJ21_011660.
Propanoyl-CoA + Acetyl-CoA <=> 2-Methylacetoacetyl-CoA. Propanoyl-CoA + Acetyl-CoA <=> CoA + 2-Methylacetoacetyl-CoA (R00927, EC 2.3.1.16). Catalysed by acetyl-CoA acyltransferase: KDJ21_009805.
cis-beta-D-Glucosyl-2-hydroxycinnamate <=> cis-2-Hydroxycinnamate. cis-beta-D-Glucosyl-2-hydroxycinnamate + H2O <=> cis-2-Hydroxycinnamate + D-Glucose (R04998, EC 3.2.1.21). Catalysed by beta-glucosidase: KDJ21_018645, KDJ21_025450; beta-glucosidase: KDJ21_006385, KDJ21_008425, KDJ21_017085.
Malonyl-CoA <=> Dodecanoyl-[acyl-carrier protein]. Malonyl-CoA + Acetyl-CoA <=> Dodecanoyl-[acyl-carrier protein] (R11671). Catalysed by 3-oxoacyl-[acyl-carrier protein] reductase: KDJ21_011745, fabG (KDJ21_016165), KDJ21_020855, fabG (KDJ21_021370), KDJ21_022630, KDJ21_022725; enoyl-[acyl-carrier protein] reductase I: fabI (KDJ21_000070); [acyl-carrier-protein] S-malonyltransferase: fabD.
Oxaloacetate <=> Phosphoenolpyruvate. ATP + Oxaloacetate <=> ADP + Phosphoenolpyruvate + CO2 (R00341, EC 4.1.1.49). Catalysed by phosphoenolpyruvate carboxykinase (ATP): pckA (KDJ21_011225).
Phosphoenolpyruvate + Glycerone <=> Pyruvate + Glycerone phosphate (R01012, EC 2.7.1.121). Catalysed by phosphoenolpyruvate---glycerone phosphotransferase subunit DhaK: dhaK (KDJ21_019355).
Glycerone phosphate <=> sn-Glycerol 1-phosphate. sn-Glycerol 1-phosphate + NAD+ <=> Glycerone phosphate + NADH + H+ (R05679, EC 1.1.1.261). Catalysed by glycerol-1-phosphate dehydrogenase [NAD(P)+]: KDJ21_024750.
sn-Glycerol 1-phosphate <=> Heptaprenylglyceryl phosphate. sn-Glycerol 1-phosphate + all-trans-Heptaprenyl diphosphate <=> Heptaprenylglyceryl phosphate + Diphosphate (R12699, EC 2.5.1.-). Catalysed by heptaprenylglyceryl phosphate synthase: KDJ21_003165.
Heptaprenylglycerol <=> Diacetylheptaprenylglycerol. Heptaprenylglycerol + 2 Acetyl-CoA <=> Diacetylheptaprenylglycerol + 2 CoA (R12701, EC 2.3.1.-). Catalysed by heptaprenylglycerol acetyltransferase: KDJ21_008830.
Glycerone phosphate <=> sn-Glycerol 1-phosphate. sn-Glycerol 1-phosphate + NADP+ <=> Glycerone phosphate + NADPH + H+ (R05680, EC 1.1.1.261). Catalysed by glycerol-1-phosphate dehydrogenase [NAD(P)+]: KDJ21_024750.
Pyruvate <=> Phosphoenolpyruvate. ATP + Pyruvate <=> ADP + Phosphoenolpyruvate (R00200, EC 2.7.1.40). Catalysed by pyruvate kinase: pyk (KDJ21_011825).
Pyruvate <=> Acetyl-CoA. Pyruvate + CoA + NAD+ <=> Acetyl-CoA + CO2 + NADH + H+ (R00209, EC 1.2.1.104). Catalysed by pyruvate dehydrogenase E1 component subunit alpha: pdhA (KDJ21_022070); pyruvate dehydrogenase E1 component subunit beta: KDJ21_022065; dihydrolipoyl dehydrogenase: lpdA; pyruvate dehydrogenase E2 component (dihydrolipoyllysine-residue acetyltransferase): KDJ21_019025, KDJ21_022060.
Pyruvate <=> Acetyl-CoA. 2 Reduced ferredoxin + Acetyl-CoA + CO2 + 2 H+ <=> 2 Oxidized ferredoxin + Pyruvate + CoA (R01196, EC 1.2.7.11). Catalysed by 2-oxoglutarate/2-oxoacid ferredoxin oxidoreductase subunit alpha: KDJ21_020800; 2-oxoglutarate/2-oxoacid ferredoxin oxidoreductase subunit beta: KDJ21_020795.
Sinapyl alcohol <=> Syringyl lignin (R03919, EC 1.11.1.21). Catalysed by catalase-peroxidase: katG (KDJ21_003010).
Dopamine <=> 3,4-Dihydroxyphenylacetaldehyde. Dopamine + H2O + Oxygen <=> 3,4-Dihydroxyphenylacetaldehyde + Ammonia + Hydrogen peroxide (R04300, EC 1.4.3.21). Catalysed by primary-amine oxidase: KDJ21_025880, KDJ21_026145.
L-Tyrosine <=> 3-(4-Hydroxyphenyl)pyruvate. L-Tyrosine + 2-Oxoglutarate <=> 3-(4-Hydroxyphenyl)pyruvate + L-Glutamate (R00734, EC 2.6.1.9). Catalysed by histidinol-phosphate aminotransferase: hisC.
Coniferyl alcohol <=> Guaiacyl lignin (R02596, EC 1.11.1.21). Catalysed by catalase-peroxidase: katG.
4-Coumaryl alcohol <=> p-Hydroxyphenyl lignin (R04007, EC 1.11.1.21). Catalysed by catalase-peroxidase: katG.
Dimethylallyl diphosphate <=> tRNA containing 6-isopentenyladenosine. Dimethylallyl diphosphate + tRNA adenine <=> Diphosphate + tRNA containing 6-isopentenyladenosine (R01122, EC 2.5.1.75). Catalysed by tRNA dimethylallyltransferase: miaA (KDJ21_020745).
Dimethylallyl diphosphate <=> 1-Hydroxy-2-methyl-2-butenyl 4-diphosphate. Dimethylallyl diphosphate + 2 Oxidized ferredoxin + H2O <=> 1-Hydroxy-2-methyl-2-butenyl 4-diphosphate + 2 Reduced ferredoxin + 2 H+ (R08210, EC 1.17.7.4). Catalysed by 4-hydroxy-3-methylbut-2-en-1-yl diphosphate reductase: KDJ21_013025.
Menaquinone <=> Menaquinol. Menaquinone + H+ + NADH <=> Menaquinol + NAD+ (R02964, EC 1.6.5.2). Catalysed by NAD(P)H dehydrogenase (quinone): KDJ21_001465; NAD(P)H dehydrogenase (quinone): wrbA (KDJ21_015470); NAD(P)H dehydrogenase (quinone): KDJ21_026275.
Phylloquinol <=> Phylloquinone. Phylloquinone + NADH + H+ <=> Phylloquinol + NAD+ (R03816, EC 1.6.5.2). Catalysed by NAD(P)H dehydrogenase (quinone): KDJ21_001465; NAD(P)H dehydrogenase (quinone): wrbA; NAD(P)H dehydrogenase (quinone): KDJ21_026275.
L-Valine <=> 3-Methyl-2-oxobutanoic acid. L-Valine + H2O + NAD+ <=> 3-Methyl-2-oxobutanoic acid + Ammonia + NADH + H+ (R01434, EC 1.4.1.9). Catalysed by leucine dehydrogenase: bcd (KDJ21_013890).
L-Isoleucine <=> (S)-3-Methyl-2-oxopentanoic acid. L-Isoleucine + NAD+ + H2O <=> (S)-3-Methyl-2-oxopentanoic acid + Ammonia + NADH + H+ (R02196, EC 1.4.1.9). Catalysed by leucine dehydrogenase: bcd.
2-Oxoglutarate <=> Succinyl-CoA. 2 Reduced ferredoxin + Succinyl-CoA + CO2 + 2 H+ <=> 2 Oxidized ferredoxin + 2-Oxoglutarate + CoA (R01197, EC 1.2.7.11, 1.2.7.3). Catalysed by 2-oxoglutarate/2-oxoacid ferredoxin oxidoreductase subunit alpha: KDJ21_020800; 2-oxoglutarate/2-oxoacid ferredoxin oxidoreductase subunit beta: KDJ21_020795.
2-Oxoglutarate <=> Succinyl-CoA. 2-Oxoglutarate + CoA + NAD+ <=> Succinyl-CoA + CO2 + NADH + H+ (R08549, EC 1.2.1.105). Catalysed by 2-oxoglutarate dehydrogenase E1 component: sucA (KDJ21_015560); dihydrolipoyl dehydrogenase: lpdA; 2-oxoglutarate dehydrogenase E2 component (dihydrolipoamide succinyltransferase): odhB (KDJ21_015565).
L-Glutamate <=> 2-Oxoglutarate. 2 L-Glutamate + NADP+ <=> L-Glutamine + 2-Oxoglutarate + NADPH + H+ (R00114, EC 1.4.1.13). Catalysed by glutamate synthase (NADPH) large chain: gltB (KDJ21_015790); glutamate synthase (NADPH) small chain: gltD (KDJ21_015795), KDJ21_024200.
L-Glutamate <=> L-Glutamyl 5-phosphate. ATP + L-Glutamate <=> ADP + L-Glutamyl 5-phosphate (R00239, EC 2.7.2.11). Catalysed by glutamate 5-kinase: proB (KDJ21_023355), proB (KDJ21_024370).
L-Glutamate <=> N-Acetyl-L-glutamate. Acetyl-CoA + L-Glutamate <=> CoA + N-Acetyl-L-glutamate (R00259, EC 2.3.1.1). Catalysed by glutamate N-acetyltransferase / amino-acid N-acetyltransferase: argJ (KDJ21_000345).
N-Acetyl-L-glutamate <=> N-Acetyl-L-glutamate 5-phosphate. ATP + N-Acetyl-L-glutamate <=> ADP + N-Acetyl-L-glutamate 5-phosphate (R02649, EC 2.7.2.8). Catalysed by acetylglutamate kinase: argB (KDJ21_000340).
Heme <=> Heme O. Heme + H2O + trans,trans-Farnesyl diphosphate <=> Heme O + Diphosphate (R07411, EC 2.5.1.141). Catalysed by heme o synthase: cyoE (KDJ21_021920).
Heme <=> 5-Oxo-delta-bilirubin. Heme + 5 Reduced acceptor + 4 Oxygen <=> 5-Oxo-delta-bilirubin + Fe2+ + Formaldehyde + 5 Acceptor + 4 H2O (R10468, EC 1.14.99.48). Catalysed by heme oxygenase (staphylobilin-producing): KDJ21_008435.
3-Phospho-D-glycerate <=> 3-Phospho-D-glyceroyl phosphate. ATP + 3-Phospho-D-glycerate <=> ADP + 3-Phospho-D-glyceroyl phosphate (R01512, EC 2.7.2.3). Catalysed by phosphoglycerate kinase: KDJ21_008955.
3-Phospho-D-glycerate <=> 3-Phosphonooxypyruvate. 3-Phospho-D-glycerate + NAD+ <=> 3-Phosphonooxypyruvate + NADH + H+ (R01513, EC 1.1.1.95). Catalysed by D-3-phosphoglycerate dehydrogenase / 2-oxoglutarate reductase: KDJ21_016620.
L-Serine <=> Pyruvate. L-Serine <=> Pyruvate + Ammonia (R00220, EC 4.3.1.17, 4.3.1.19). Catalysed by L-serine dehydratase: sdaAA (KDJ21_021395), sdaAB (KDJ21_021400); threonine dehydratase: ilvA (KDJ21_015240), ilvA (KDJ21_025555).
L-Serine <=> O-Phospho-L-serine. O-Phospho-L-serine + H2O <=> L-Serine + Orthophosphate (R00582, EC 3.1.3.3). Catalysed by phosphoserine phosphatase: KDJ21_015915.
O-Phospho-L-serine <=> 3-Phosphonooxypyruvate. O-Phospho-L-serine + 2-Oxoglutarate <=> 3-Phosphonooxypyruvate + L-Glutamate (R04173, EC 2.6.1.52). Catalysed by phosphoserine aminotransferase: serC (KDJ21_000875).
L-Homocysteine <=> L-Methionine. 5-Methyltetrahydrofolate + L-Homocysteine <=> Tetrahydrofolate + L-Methionine (R00946, EC 2.1.1.13). Catalysed by 5-methyltetrahydrofolate--homocysteine methyltransferase: metH (KDJ21_000425); methionine synthase / methylenetetrahydrofolate reductase (NADH): KDJ21_000420.
2-(2'-Methylthio)ethylmalic acid <=> 3-(2'-Methylthio)ethylmalic acid (R08620, EC 4.2.1.170). Catalysed by 3-isopropylmalate/(R)-2-methylmalate dehydratase large subunit: leuC.
2-Oxo-5-methylthiopentanoic acid <=> Homomethionine. 2-Oxo-5-methylthiopentanoic acid + L-Amino acid <=> Homomethionine + 2-Oxo acid (R08622, EC 2.6.1.-). Catalysed by branched-chain amino acid aminotransferase: ilvE, KDJ21_015865.
L-Homocysteine <=> L-Methionine. S-Methyl-L-methionine + L-Homocysteine <=> 2 L-Methionine (R11063, EC 2.1.1.10). Catalysed by homocysteine S-methyltransferase: mmuM (KDJ21_005605).
D-Glycerate <=> 2-Phospho-D-glycerate. D-Glycerate + ATP <=> 2-Phospho-D-glycerate + ADP (R08572, EC 2.7.1.165). Catalysed by glycerate 2-kinase: KDJ21_023445.
2-Phospho-D-glycerate <=> Phosphoenolpyruvate. 2-Phospho-D-glycerate <=> Phosphoenolpyruvate + H2O (R00658, EC 4.2.1.11). Catalysed by enolase 1/2/3: eno (KDJ21_008970).
2-Phospho-D-glycerate <=> 3-Phospho-D-glycerate (R01518, EC 5.4.2.11, 5.4.2.12). Catalysed by 2,3-bisphosphoglycerate-dependent phosphoglycerate mutase: KDJ21_018055; 2,3-bisphosphoglycerate-independent phosphoglycerate mutase: gpmI (KDJ21_008965).
Ammonia <=> L-Glutamine. L-Glutamine + H2O <=> L-Glutamate + Ammonia (R00256, EC 3.5.1.2, 6.3.5.5). Catalysed by carbamoyl-phosphate synthase large subunit: KDJ21_000325, carB; carbamoyl-phosphate synthase small subunit: KDJ21_000330, KDJ21_021580; phosphoribosylformylglycinamidine synthase subunit PurQ / glutaminase: purQ (KDJ21_003220).
L-Proline <=> (S)-1-Pyrroline-5-carboxylate. L-Proline + NAD+ <=> (S)-1-Pyrroline-5-carboxylate + NADH + H+ (R01248, EC 1.5.1.2). Catalysed by pyrroline-5-carboxylate reductase: proC (KDJ21_014090), proC (KDJ21_015630), proC (KDJ21_023360).
L-Proline <=> (S)-1-Pyrroline-5-carboxylate. L-Proline + NADP+ <=> (S)-1-Pyrroline-5-carboxylate + NADPH + H+ (R01251, EC 1.5.1.2). Catalysed by pyrroline-5-carboxylate reductase: proC.
L-Proline <=> (S)-1-Pyrroline-5-carboxylate. L-Proline + Quinone <=> (S)-1-Pyrroline-5-carboxylate + Hydroquinone (R01253, EC 1.5.5.2). Catalysed by proline dehydrogenase: KDJ21_009790, KDJ21_023965.
ATP + Glycerol <=> ADP + sn-Glycerol 3-phosphate (R00847, EC 2.7.1.30). Catalysed by glycerol kinase: glpK (KDJ21_003805), glpK (KDJ21_019325).
Links D-Glyceraldehyde and D-Glycerate. D-Glyceraldehyde + NAD+ + H2O <=> D-Glycerate + NADH + H+ (R01752, EC 1.2.1.3). Catalysed by aldehyde dehydrogenase (NAD+): KDJ21_009360, KDJ21_019820, KDJ21_025220.
Phosphatidate <=> CDP-diacylglycerol. CTP + Phosphatidate <=> Diphosphate + CDP-diacylglycerol (R01799, EC 2.7.7.41). Catalysed by phosphatidate cytidylyltransferase: KDJ21_000995, KDJ21_021040.
Phosphatidate <=> 1-Acyl-sn-glycerol 3-phosphate. Phosphatidate + CoA <=> 1-Acyl-sn-glycerol 3-phosphate + Acyl-CoA (R02241, EC 2.3.1.51). Catalysed by 1-acyl-sn-glycerol-3-phosphate acyltransferase: KDJ21_014565.
1,2-Diacyl-sn-glycerol <=> Phosphatidate. ATP + 1,2-Diacyl-sn-glycerol <=> ADP + Phosphatidate (R02240, EC 2.7.1.107). Catalysed by diacylglycerol kinase (ATP): KDJ21_003105.
ADP <=> ATP. ATP + NDP <=> ADP + Nucleoside triphosphate (R00331, EC 2.7.4.6). Catalysed by nucleoside-diphosphate kinase: ndk (KDJ21_014655), ndk (KDJ21_019725).
L-Ornithine <=> L-Glutamate 5-semialdehyde. L-Ornithine + 2-Oxoglutarate <=> L-Glutamate 5-semialdehyde + L-Glutamate (R00667, EC 2.6.1.13). Catalysed by ornithine--oxo-acid transaminase: KDJ21_023545.
